A KEGG organism pathway
Organism: Alkalihalobacillus sp. AL-G (Prokaryotes > Bacteria > Bacilli > Alkalihalobacillus)
Genes are placed on KEGG's reference pathway by orthology. The organism may not use every step.
Only part of this genome's gene assignments is listed here.

Reaction sequence 1
Step 1: L-Serine => O-Acetyl-L-serine. L-Serine + Acetyl-CoA <=> O-Acetyl-L-serine + CoA (R00586, EC 2.3.1.30). Catalysed by serine O-acetyltransferase: cysE (MOJ78_00735).
Step 2: O-Acetyl-L-serine + Hydrogen sulfide => L-Cysteine. O-Acetyl-L-serine + Hydrogen sulfide <=> L-Cysteine + Acetate (R00897, EC 2.5.1.47). Catalysed by cysteine synthase: cysK (MOJ78_00530), cysK (MOJ78_15595).

Further reactions
- Sulfate <=> Adenylyl sulfate. ATP + Sulfate <=> Diphosphate + Adenylyl sulfate (R00529, EC 2.7.7.4). Catalysed by sulfate adenylyltransferase: sat (MOJ78_08785).
- Adenylyl sulfate => 3'-Phosphoadenylyl sulfate. ATP + Adenylyl sulfate <=> ADP + 3'-Phosphoadenylyl sulfate (R00509, EC 2.7.1.25). Catalysed by adenylylsulfate kinase: cysC (MOJ78_08795).

This pathway is Sulfur metabolism - Alkalihalobacillus sp. AL-G.
KEGG pathway alkg00920
Class: Metabolism > Energy metabolism

Modules complete in this genome
- Cysteine biosynthesis, serine => cysteine (M00021)
